Methane metabolism in Caldicellulosiruptor lactoaceticus 6A
Subsystem of Path2Models BMID000000141903, a genome-scale metabolic model of Caldicellulosiruptor lactoaceticus 6A. It holds 27 reactions and 45 genes.
The model assigns no subsystems; reactions are grouped by the KEGG pathway of their KEGG reaction, so a group may be only a fragment of its pathway. Arrows are two-way because the pipeline did not curate directions.

reaction | equation | compartment | EC | gene rule | PMID
D-fructose-1,6-bisphosphate D-glyceraldehyde-3-phosphate-lyase (glycerone-phosphate-forming) | D-fructofuranose 1,6-bisphosphate(4-) <-> D-glyceraldehyde 3-phosphate + glycerone phosphate | intracellular | 4.1.2.13 | Calla_0041 or Calla_0371 or Calla_1778 or MetaCyc_GHP3_1816_MONOMER | -
ATP:D-fructose-6-phosphate 1-phosphotransferase | H(+) + D-fructofuranose 1,6-bisphosphate(4-) + ADP <-> ATP + beta-D-fructofuranose 6-phosphate(2-) | intracellular | 2.7.1.11 | Calla_0653 or Calla_1483 or MetaCyc_GHP3_665_MONOMER or MetaCyc_GHP3_1516_MONOMER | -
D-Fructose-1,6-bisphosphate 1-phosphohydrolase | H2O + D-fructofuranose 1,6-bisphosphate(4-) <-> beta-D-fructofuranose 6-phosphate(2-) + phosphate | intracellular | 3.1.3.11 | Calla_0653 or Calla_1483 | -
acetyl-CoA:phosphate acetyltransferase | CoA + acetyl phosphate(2-) <-> acetyl-CoA(4-) + phosphate | intracellular | 2.3.1.8 | Calla_0868 or MetaCyc_GHP3_881_MONOMER | -
pyruvate:ferredoxin 2-oxidoreductase (CoA-acetylating) | H(+) + CO(2) + reduced ferredoxin + acetyl-CoA(4-) <-> CoA + oxidized ferredoxin + pyruvate | intracellular | 1.2.7.-, 1.2.7.1 | Calla_1121 or Calla_1122 or Calla_1719 or Calla_1720 or Calla_1721 or Calla_1722 or MetaCyc_GHP3_436_MONOMER or MetaCyc_GHP3_528_MONOMER or MetaCyc_GHP3_1152_MONOMER or MetaCyc_GHP3_1758_MONOMER or MetaCyc_GHP3_1759_MONOMER | -
carbon-monoxide,water:ferredoxin oxidoreductase | CO(2) + reduced ferredoxin <-> oxidized ferredoxin + H2O + carbon monoxide(1+) | intracellular | 1.2.7.4 | Calla_2154 or Calla_2155 | -
carbon monoxide dehydrogenase/acetyl-CoA synthase (CODH/ACS) | H(+) + acetyl-CoA(4-) + 5,6,7,8-tetrahydromethanopterin(3-) <-> CoA + 5-methyl-5,6,7,8-tetrahydromethanopterin + carbon monoxide(1+) | intracellular | 1.2.7.4, 1.2.99.2, 2.1.1.245, 2.3.1.-, 2.3.1.169 | Calla_2154 or Calla_2155 | -
ATP:pyruvate,water phosphotransferase | H2O + pyruvate + ATP <-> 2 H(+) + AMP + phosphoenolpyruvate + phosphate | intracellular | 2.7.9.2 | Calla_0654 | -
2-phospho-D-glycerate hydro-lyase (phosphoenolpyruvate-forming) | H2O + phosphoenolpyruvate <-> 2-phospho-D-glycerate | intracellular | 4.2.1.11 | Calla_0774 or MetaCyc_GHP3_786_MONOMER | -
2-Phospho-D-glycerate 2,3-phosphomutase | 3-phospho-D-glycerate <-> 2-phospho-D-glycerate | intracellular | 5.4.2.1, 5.4.2.4 | Calla_0710 or Calla_0761 or Calla_0775 or MetaCyc_GHP3_722_MONOMER or MetaCyc_GHP3_773_MONOMER or MetaCyc_GHP3_787_MONOMER | -
ATP:(R)-glycerate 2-phosphotransferase | H(+) + 2-phospho-D-glycerate + ADP <-> D-glycerate + ATP | intracellular | 2.7.1.165, 2.7.1.31 | MetaCyc_GHP3_1902_MONOMER | -
(3S)-3-carboxy-3-hydroxypropanoyl-CoA glyoxylate-lyase (acetyl-CoA-forming) | acetyl-CoA(4-) + glyoxylate <-> (S)-malyl-CoA | intracellular | 4.1.3.24 | - | -
(S)-Malate:CoA ligase (ADP-forming) | CoA + ATP + (S)-malate <-> (S)-malyl-CoA + ADP + phosphate | intracellular | 6.2.1.9 | - | -
ATP:acetate phosphotransferase | acetyl phosphate(2-) + ADP <-> acetate + ATP | intracellular | 2.7.2.1, 2.7.2.15 | Calla_0867 or MetaCyc_GHP3_880_MONOMER | -
(R)-2-phospho-3-sulfolactate phosphohydrolase | (2R)-2-O-phosphonato-3-sulfonatolactate(4-) + H2O <-> (R)-3-sulfolactate + phosphate | intracellular | 3.1.3.71 | Calla_2083 or MetaCyc_GHP3_2129_MONOMER | -
O-phospho-L-serine phosphohydrolase | H2O + O-phospho-L-serine <-> L-serine + phosphate | intracellular | 3.1.3.2, 3.1.3.26, 3.1.3.3, 3.1.3.8 | - | -
5,10-Methylenetetrahydrofolate:glycine hydroxymethyltransferase | (6R)-5,10-methylenetetrahydrofolate + H2O + glycine <-> L-serine + (6S)-5,6,7,8-tetrahydrofolate | intracellular | 2.1.2.1 | Calla_0477 or MetaCyc_GHP3_489_MONOMER | -
5,10-methylenetetrahydromethanopterin:glycine hydroxymethyltransferase | H2O + glycine + 5,10-methylenetetrahydromethanopterin(3-) <-> L-serine + 5,6,7,8-tetrahydromethanopterin(3-) | intracellular | 2.1.2.-, 2.1.2.1 | Calla_0477 | -
L-Serine:glyoxylate aminotransferase | L-serine + glyoxylate <-> glycine + 3-hydroxypyruvate | intracellular | 2.6.1.45 | Calla_0477 or MetaCyc_GHP3_1946_MONOMER | -
3-Phosphoserine:2-oxoglutarate aminotransferase | 2-oxoglutarate + O-phospho-L-serine <-> 3-phospho-hydroxypyruvate + L-glutamate | intracellular | 2.6.1.52 | - | -
3-Phospho-D-glycerate:NAD+ 2-oxidoreductase | H(+) + NADH(2-) + 3-phospho-hydroxypyruvate <-> 3-phospho-D-glycerate + NAD(+) | intracellular | 1.1.1.95 | Calla_1906 or MetaCyc_GHP3_1945_MONOMER | -
Formate:NAD+ oxidoreductase | formate + NAD(+) <-> NADH(2-) + CO(2) | intracellular | 1.2.1.2 | - | -
Formylmethanofuran:(acceptor) oxidoreductase | 4 H(+) + methanofuranate(4-) + CO(2) + AH2 <-> N-formylmethanofuran(5-) + H2O + an oxidized electron acceptor | intracellular | 1.2.99.5 | Calla_2088 or MetaCyc_GHP3_2134_MONOMER | -
R08060 | N-formylmethanofuran(5-) + H2O <-> methanofuranate(4-) + formate | intracellular | 1.2.99.5 | Calla_2088 | -
formate:NADP+ oxidoreductase | formate + NADP(+) <-> CO(2) + NADPH | intracellular | 1.2.1.2, 1.2.1.43 | - | -
(S)-malate:NAD+ oxidoreductase | H(+) + NADH(2-) + oxaloacetate <-> NAD(+) + (S)-malate | intracellular | 1.1.1.299, 1.1.1.37, 1.1.1.38 | MetaCyc_GHP3_1587_MONOMER | -
S-(hydroxymethyl)glutathione synthase | formaldehyde + glutathione <-> S-(hydroxymethyl)glutathione(1-) | intracellular | 4.4.1.22 | - | -

Genes: Calla_0041, Calla_0371, Calla_1778, MetaCyc_GHP3_1816_MONOMER, Calla_0774, MetaCyc_GHP3_786_MONOMER, Calla_0710, Calla_0761, Calla_0775, MetaCyc_GHP3_722_MONOMER, MetaCyc_GHP3_773_MONOMER, MetaCyc_GHP3_787_MONOMER, Calla_0653, Calla_1483, MetaCyc_GHP3_665_MONOMER, MetaCyc_GHP3_1516_MONOMER, Calla_1121, Calla_1122, Calla_1719, Calla_1720, Calla_1721, Calla_1722, MetaCyc_GHP3_436_MONOMER, MetaCyc_GHP3_528_MONOMER, MetaCyc_GHP3_1152_MONOMER, MetaCyc_GHP3_1758_MONOMER, MetaCyc_GHP3_1759_MONOMER, Calla_1906, MetaCyc_GHP3_1945_MONOMER, Calla_0477, MetaCyc_GHP3_489_MONOMER, Calla_0868, MetaCyc_GHP3_881_MONOMER, Calla_0867, MetaCyc_GHP3_880_MONOMER, Calla_2154, Calla_2155, Calla_2088, Calla_2083, MetaCyc_GHP3_2129_MONOMER, MetaCyc_GHP3_2134_MONOMER, Calla_0654, MetaCyc_GHP3_1946_MONOMER, MetaCyc_GHP3_1587_MONOMER, MetaCyc_GHP3_1902_MONOMER